Cardiolipin Biosynthesis CL(i-14:0/18:0/i-19:0/i-20:0) (SMP0240307, PW242057)

Organism: Homo sapiens
Category: Metabolite Pathway / Metabolic

Summary
Cardiolipin (CL) is an important component of the inner mitochondrial membrane where it constitutes about 20% of the total lipid composition. It is essential for the optimal function of numerous enzymes that are involved in mitochondrial energy metabolism (Wikipedia). Cardiolipin biosynthesis occurs mainly in the mitochondria, but there also exists an alternative synthesis route for CDP-diacylglycerol that takes place in the endoplasmic reticulum. This second route may supplement this pathway. All membrane-localized enzymes are coloured dark green in the image. First, dihydroxyacetone phosphate (or glycerone phosphate) from glycolysis is used by the cytosolic enzyme glycerol-3-phosphate dehydrogenase [NAD(+)] to synthesize sn-glycerol 3-phosphate. Second, the mitochondrial outer membrane enzyme glycerol-3-phosphate acyltransferase esterifies an acyl-group to the sn-1 position of sn-glycerol 3-phosphate to form 1-acyl-sn-glycerol 3-phosphate (lysophosphatidic acid or LPA). Third, the enzyme 1-acyl-sn-glycerol-3-phosphate acyltransferase converts LPA into phosphatidic acid (PA or 1,2-diacyl-sn-glycerol 3-phosphate) by esterifying an acyl-group to the sn-2 position of the glycerol backbone. PA is then transferred to the inner mitochondrial membrane to continue cardiolipin synthesis. Fourth, magnesium-dependent phosphatidate cytidylyltransferase catalyzes the conversion of PA into CDP-diacylglycerol. Fifth, CDP-diacylglycerol--glycerol-3-phosphate 3-phosphatidyltransferase synthesizes phosphatidylglycerophosphate (PGP). Sixth, phosphatidylglycerophosphatase and protein-tyrosine phosphatase dephosphorylates PGP to form phosphatidylglycerol (PG). Last, cardiolipin synthase catalyzes the synthesis of cardiolipin by transferring a phosphatidyl group from a second CDP-diacylglycerol to PG. It requires a divalent metal cation cofactor.

Reactions among these elements
1. Dihydroxyacetone phosphate + NADH => Glycerol 3-phosphate + NAD; catalysed by Glycerol-3-phosphate dehydrogenase [NAD(+)], cytoplasmic (GPD1)
2. Isotetradecanoyl-CoA + Glycerol 3-phosphate => Coenzyme A + LysoPA(i-14:0/0:0); catalysed by Glycerol-3-phosphate acyltransferase (GPAM)

Proteins
Glycerol-3-phosphate dehydrogenase [NAD(+)], cytoplasmic (GPD1, P21695); 1-Acyl-sn-glycerol-3-phosphate acyltransferase epsilon (AGPAT5, Q9NUQ2); Phosphatidate cytidylyltransferase 2 (CDS2, O95674); CDP-diacylglycerol--glycerol-3-phosphate 3-phosphatidyltransferase, mitochondrial (PGS1, Q32NB8); Phosphatidylglycerophosphatase and protein-tyrosine phosphatase 1 (PTPMT1, Q8WUK0); Cardiolipin synthase (CRLS1, Q9UJA2); Glycerol-3-phosphate acyltransferase

Genes in the diagram
GPAM

Metabolites
CDP-DG(i-19:0/i-20:0); Coenzyme A; Cytidine monophosphate; Cytidine triphosphate; Dihydroxyacetone phosphate; Glycerol 3-phosphate; Hydrogen Ion; Isotetradecanoyl-CoA; LysoPA(i-14:0/0:0); NAD; NADH; PG(16:0/16:0); Phosphate; Pyrophosphate; Stearoyl-CoA; Water

References
PMID 16678169, PMID 21173190, PMID 22409430, PMID 18238778, PMID 24549054, PMID 7772607, PMID 14702039, PMID 17974005